rsol (cdanielmachado/carveme): Histidine metabolism
Organism: an organism or community that the file does not name
15 reactions and 18 genes.
The model file names no subsystems; reactions are grouped by the subsystem or pathway that their identifiers have in BiGG, VMH, KEGG or MetaCyc, so a group may be only a fragment of its pathway.

- Allantoate + H2O <-> (-)-Ureidoglycolate + Urea in the cytosol. Allantoate amidinohydrolase  reversible (EC 3.5.3.4), encoded by WP_011003159.1.
- ATP + Alpha-D-Ribose 5-phosphate <-> AMP + H+ + 5-Phospho-alpha-D-ribose 1-diphosphate in the cytosol. Phosphoribosylpyrophosphate synthetase (EC 2.7.6.1), encoded by WP_011000169.1 or WP_011000357.1.
- ATP + 5-Phospho-alpha-D-ribose 1-diphosphate -> Diphosphate + 1-(5-Phosphoribosyl)-ATP in the cytosol. ATP phosphoribosyltransferase (EC 2.4.2.17), no gene assigned.
- H2O + 1-(5-Phosphoribosyl)-ATP -> H+ + Diphosphate + 1-(5-Phosphoribosyl)-AMP in the cytosol. Phosphoribosyl-ATP pyrophosphatase (EC 3.6.1.31), encoded by WP_011002849.1.
- H2O + 1-(5-Phosphoribosyl)-AMP -> 1-(5-Phosphoribosyl)-5-[(5-phosphoribosylamino)methylideneamino]imidazole-4-carboxamide in the cytosol. Phosphoribosyl-AMP cyclohydrolase (EC 3.5.4.19), encoded by WP_011002850.1.
- 1-(5-Phosphoribosyl)-5-[(5-phosphoribosylamino)methylideneamino]imidazole-4-carboxamide <-> 5-[(5-phospho-1-deoxyribulos-1-ylamino)methylideneamino]-1-(5-phosphoribosyl)imidazole-4-carboxamide in the cytosol. 1-(5-phosphoribosyl)-5-[(5-phosphoribosylamino)methylideneamino)imidazole-4-carboxamide isomerase (EC 5.3.1.16), encoded by WP_011002852.1.
- L-Glutamine + 5-[(5-phospho-1-deoxyribulos-1-ylamino)methylideneamino]-1-(5-phosphoribosyl)imidazole-4-carboxamide -> 5-Amino-1-(5-Phospho-D-ribosyl)imidazole-4-carboxamide + D-erythro-1-(Imidazol-4-yl)glycerol 3-phosphate + L-Glutamate + H+ in the cytosol. Imidazole-glycerol-3-phosphate synthase (EC 4.1.3.-), encoded by WP_011002853.1 and WP_028853716.1.
- D-erythro-1-(Imidazol-4-yl)glycerol 3-phosphate -> H2O + 3-(Imidazol-4-yl)-2-oxopropyl phosphate in the cytosol. Imidazoleglycerol-phosphate dehydratase (EC 4.2.1.19), encoded by WP_011002855.1.
- L-Glutamate + 3-(Imidazol-4-yl)-2-oxopropyl phosphate -> 2-Oxoglutarate + L-Histidinol phosphate in the cytosol. Histidinol-phosphate transaminase (EC 2.6.1.9), encoded by WP_011002856.1.
- H2O + L-Histidinol phosphate -> L-Histidinol + Phosphate in the cytosol. Histidinol-phosphatase (EC 3.1.3.15), encoded by WP_011000482.1.
- H2O + L-Histidinol + 2 NAD+ -> 3 H+ + L-Histidine + 2 NADH in the cytosol. Histidinol dehydrogenase (EC 1.1.1.23), encoded by WP_011002857.1.
- L-Histidine -> Ammonium + Urocanate in the cytosol. Histidase r (EC 4.3.1.3), encoded by WP_011002556.1 or WP_011002963.1 or WP_086004996.1.
- H2O + Urocanate -> 4-Imidazolone-5-propanoate in the cytosol. Urocanase (EC 4.2.1.49), encoded by WP_011002557.1.
- H2O + 4-Imidazolone-5-propanoate -> H+ + N-Formimidoyl-L-glutamate in the cytosol. Imidazolonepropionase (EC 3.5.2.7), encoded by WP_011002554.1.
- H+ + H2O + N-Formimidoyl-L-glutamate -> L-Glutamate + Formamide in the cytosol. Formimidoylglutamase (EC 3.5.3.8), encoded by WP_043876651.1.

Genes: WP_011003159.1, WP_043876651.1, WP_011002556.1, WP_011002963.1, WP_086004996.1, WP_011002857.1, WP_011000482.1, WP_011002856.1, WP_011002853.1, WP_028853716.1, WP_011002855.1, WP_011002554.1, WP_011002850.1, WP_011002849.1, WP_011002852.1, WP_011000169.1, WP_011000357.1, WP_011002557.1